One subsystem of AGORA2 Dialister microaerophilus UPII 345 E, a genome-scale metabolic model of Dialister microaerophilus UPII 345 E, version 2.01: 6 reactions and 1 gene.

reaction | equation | compartment | EC | gene rule | PMID
Cobinamide adenyltransferase | ATP + Cobinamide + H+ <-> Adenosyl cobinamide + triphosphate(5-) | cytosol | 2.5.1.17 | - | -
Adenosyl cobinamide kinase | Adenosyl cobinamide + ATP -> Adenosyl cobinamide phosphate + ADP + H+ | cytosol | 2.7.1.156 | - | -
Adenosyl cobinamide phosphate guanyltransferase | Adenosyl cobinamide phosphate + GTP + H+ -> Adenosine-GDP-cobinamide + Diphosphate | cytosol | 2.7.1.156 | - | -
Adenosylcobalamin 5-phosphate synthase | Adenosine-GDP-cobinamide + N1-(alpha-D-ribosyl)-5,6-dimethylbenzimidazole -> Adenosylcobalamin + GMP + H+ | cytosol | 3.1.3.73 | - | -
Oxygen Independent coproporphyrinogen-III oxidase | 2 S-Adenosyl-L-methionine + Coproporphyrinogen III -> 2 CO2 + 2 5-Deoxyadenosine + 2 L-methionine + Protoporphyrinogen IX | cytosol | 1.3.99.22 | - | -
alpha-ribazole 5-phosphate phosphatase | N1-(5-Phospho-alpha-D-ribosyl)-5,6-dimethylbenzimidazole + H2O -> phosphate + N1-(alpha-D-ribosyl)-5,6-dimethylbenzimidazole | cytosol | 3.1.3.- | HMPREF9220_RS00855 | -

Subsystem: Vitamin B12 metabolism